sucrosebiosynthesis in an organism or community that the file does not name
Subsystem of PlantCoreMetabolism v1.3.0 (cropsinsilico/tissue-specific-FBA-models), a genome-scale metabolic model of an organism or community that the file does not name. It holds 5 reactions and 33 genes.

reaction | equation | compartment | EC | gene rule | PMID
PHOSPHOGLUCMUT_RXN_p: PHOSPHOGLUCMUT-RXN:|Phosphoglucomutase| | GLC-1-P <-> GLC-6-P | plastid | 5.4.2.2 | Glyma.10G210700 or Glyma.10G241000 or Glyma.20G153600 or Glyma.03G046100 or Glyma.20G179900 or Glyma.08G044100 or Glyma.20G018000 or Glyma.03G042000 or Glyma.20G153600 or Glyma.05G237000 or Glyma.10G241000 | -
PHOSPHOGLUCMUT_RXN_c: PHOSPHOGLUCMUT-RXN:|Phosphoglucomutase| | GLC-1-P <-> GLC-6-P | cytoplasm | 5.4.2.2 | Glyma.10G210700 or Glyma.10G241000 or Glyma.20G153600 or Glyma.03G046100 or Glyma.20G179900 or Glyma.08G044100 or Glyma.20G018000 or Glyma.03G042000 or Glyma.20G153600 or Glyma.05G237000 or Glyma.10G241000 | -
GLUC1PURIDYLTRANS_RXN_c: GLUC1PURIDYLTRANS-RXN:UTP--glucose-1-phosphate uridylyltransferase | 0.5 aUTP + 0.85 H+ + 0.5 UTP + GLC-1-P <-> 0.65 PPi + 0.35 aPPI + UDP_GLUCOSE | cytoplasm | 2.7.7.9 | Glyma.12G133100 or Glyma.18G044400 or Glyma.18G025500 or Glyma.11G231700 or Glyma.04G245100 or Glyma.02G241100 or Glyma.19G104700 or Glyma.06G118100 or Glyma.04G245100 or Glyma.13G152500 or Glyma.09G113700 or Glyma.06G001900 or Glyma.U041600 or Glyma.10G114200 or Glyma.14G210700 | -
SUCROSE_PHOSPHATE_SYNTHASE_RXN_c: SUCROSE-PHOSPHATE-SYNTHASE-RXN:Sucrose-phosphate synthase | FRUCTOSE-6P + UDP_GLUCOSE -> 0.5 UDP + SUCROSE-6P + 0.5 H+ + 0.5 aUDP | cytoplasm | 2.4.1.14 | Glyma.08G308600 or Glyma.06G323700 or Glyma.14G029100 or Glyma.17G109700 or Glyma.13G161600 or Glyma.04G110200 or Glyma.18G108100 | -
SUCROSE_PHOSPHATASE_RXN_c: SUCROSE-PHOSPHATASE-RXN:Sucrose-phosphatase | H2O + SUCROSE-6P + 0.3 H+ -> 0.3 aPi + 0.7 Pi + Sucrose | cytoplasm | 3.1.3.24 | Glyma.10G086600 or Glyma.20G070500 or Glyma.10G120100 | -

Genes: Glyma.10G210700, Glyma.10G241000, Glyma.20G153600, Glyma.03G046100, Glyma.20G179900, Glyma.08G044100, Glyma.20G018000, Glyma.03G042000, Glyma.05G237000, Glyma.12G133100, Glyma.18G044400, Glyma.18G025500, Glyma.11G231700, Glyma.04G245100, Glyma.02G241100, Glyma.19G104700, Glyma.06G118100, Glyma.13G152500, Glyma.09G113700, Glyma.06G001900, Glyma.U041600, Glyma.10G114200, Glyma.14G210700, Glyma.08G308600, Glyma.06G323700, Glyma.14G029100, Glyma.17G109700, Glyma.13G161600, Glyma.04G110200, Glyma.18G108100, Glyma.10G086600, Glyma.20G070500, Glyma.10G120100